Reactions with no subsystem in Saccharomyces cerevisiae S288C (part 81 of 132)
Subsystem of modelSCE_HSA (edkerk/pcSecYeastSpecies), a genome-scale metabolic model of Saccharomyces cerevisiae S288C. It holds 21267 reactions and 874 genes.

16012. r_YKL035W_subunit_degradation
   648 H2O + 648 ATP + YKL035W_subunit → 648 H+ + 648 phosphate + 31 L-glutamate + 8 L-methionine + 23 L-alanine + 12 L-glutamine + 648 ADP + 31 L-aspartate + 30 L-glycine + 26 L-arginine + 33 L-asparagine + 39 L-serine + 4 L-cysteine + 16 L-histidine + 34 L-isoleucine + 21 L-proline + 29 L-threonine + 3 L-tryptophan + 11 L-tyrosine + 57 L-leucine + 35 L-lysine + 21 L-phenylalanine + 36 L-valine  (cytoplasm)

16013. YKL060C folding into c (YKL060C_folding_c)
   YKL060C_peptide → YKL060C_folding  (cytoplasm)

16014. YKL060C Misfolding (YKL060C_misfold_c)
   YKL060C_folding → YKL060C_misfolding  (cytoplasm)

16015. YKL060C Misfolding (YKL060C_degradation_misfolding_c)
   YKL060C_misfolding → YKL060C_subunit  (cytoplasm)

16016. r_YKL060C_subunit_degradation
   466 H2O + 466 ATP + YKL060C_subunit → 466 H+ + 466 phosphate + 31 L-glutamate + 9 L-methionine + 33 L-alanine + 9 L-glutamine + 466 ADP + 18 L-aspartate + 30 L-glycine + 10 L-arginine + 18 L-asparagine + 20 L-serine + 5 L-cysteine + 12 L-histidine + 23 L-isoleucine + 16 L-proline + 20 L-threonine + 3 L-tryptophan + 15 L-tyrosine + 24 L-leucine + 27 L-lysine + 15 L-phenylalanine + 22 L-valine  (cytoplasm)

16017. YKL067W folding into c (YKL067W_folding_c)
   YKL067W_peptide → YKL067W_folding  (cytoplasm)

16018. YKL067W Misfolding (YKL067W_misfold_c)
   YKL067W_folding → YKL067W_misfolding  (cytoplasm)

16019. YKL067W Misfolding (YKL067W_degradation_misfolding_c)
   YKL067W_misfolding → YKL067W_subunit  (cytoplasm)

16020. r_YKL067W_subunit_degradation
   198 H2O + 198 ATP + YKL067W_subunit → 198 H+ + 198 phosphate + 11 L-glutamate + 4 L-methionine + 9 L-alanine + 6 L-glutamine + 198 ADP + 9 L-aspartate + 14 L-glycine + 8 L-arginine + 4 L-asparagine + 11 L-serine + L-cysteine + 3 L-histidine + 9 L-isoleucine + 6 L-proline + 6 L-threonine + 4 L-tryptophan + 3 L-tyrosine + 12 L-leucine + 14 L-lysine + 7 L-phenylalanine + 13 L-valine  (cytoplasm)

16021. YKL069W folding into c (YKL069W_folding_c)
   YKL069W_peptide → YKL069W_folding  (cytoplasm)

16022. YKL069W Misfolding (YKL069W_misfold_c)
   YKL069W_folding → YKL069W_misfolding  (cytoplasm)

16023. YKL069W Misfolding (YKL069W_degradation_misfolding_c)
   YKL069W_misfolding → YKL069W_subunit  (cytoplasm)

16024. r_YKL069W_subunit_degradation
   234 H2O + 234 ATP + YKL069W_subunit → 234 H+ + 234 phosphate + 12 L-glutamate + 3 L-methionine + 11 L-alanine + 7 L-glutamine + 234 ADP + 11 L-aspartate + 15 L-glycine + 11 L-asparagine + 15 L-serine + 6 L-cysteine + 6 L-histidine + 13 L-isoleucine + 4 L-proline + 8 L-threonine + 3 L-tryptophan + 6 L-tyrosine + 16 L-leucine + 13 L-lysine + 7 L-phenylalanine + 14 L-valine  (cytoplasm)

16025. YKL080W_Post_translation_PSTA_sec_RAC_complex
   YKL080W_peptide → YKL080W_translocate_1  (cytoplasm)

16026. YKL080W_Post_translation_PSTA_sec_Ssa1_Ydj1_Snl1_complex
   H2O + ATP + YKL080W_translocate_1 → H+ + phosphate + ADP + YKL080W_translocate_2  (cytoplasm)

16027. YKL080W_Post_translation_PSTA_sec_SEC61SEC63C_complex
   YKL080W_translocate_2 → YKL080W_translocate_3  (cytoplasm)

16028. YKL088W folding into c (YKL088W_folding_c)
   YKL088W_peptide → YKL088W_folding  (cytoplasm)

16029. YKL088W Misfolding (YKL088W_misfold_c)
   YKL088W_folding → YKL088W_misfolding  (cytoplasm)

16030. YKL088W Misfolding (YKL088W_degradation_misfolding_c)
   YKL088W_misfolding → YKL088W_subunit  (cytoplasm)

16031. r_YKL088W_subunit_degradation
   742 H2O + 742 ATP + YKL088W_subunit → 742 H+ + 742 phosphate + 62 L-glutamate + 13 L-methionine + 29 L-alanine + 41 L-glutamine + 742 ADP + 41 L-aspartate + 20 L-glycine + 24 L-arginine + 43 L-asparagine + 44 L-serine + 2 L-cysteine + 13 L-histidine + 39 L-isoleucine + 26 L-proline + 33 L-threonine + 5 L-tryptophan + 8 L-tyrosine + 35 L-leucine + 46 L-lysine + 18 L-phenylalanine + 30 L-valine  (cytoplasm)

16032. YKL094W_Post_translation_PSTA_sec_RAC_complex
   YKL094W_peptide → YKL094W_translocate_1  (cytoplasm)

16033. YKL094W_Post_translation_PSTA_sec_Ssa1_Ydj1_Snl1_complex
   H2O + ATP + YKL094W_translocate_1 → H+ + phosphate + ADP + YKL094W_translocate_2  (cytoplasm)

16034. YKL094W_Post_translation_PSTA_sec_SEC61SEC63C_complex
   YKL094W_translocate_2 → YKL094W_translocate_3  (cytoplasm)

16035. YKL103C_Post_translation_PSTA_sec_RAC_complex
   YKL103C_peptide → YKL103C_translocate_1  (cytoplasm)

16036. YKL103C_Post_translation_PSTA_sec_Ssa1_Ydj1_Snl1_complex
   H2O + ATP + YKL103C_translocate_1 → H+ + phosphate + ADP + YKL103C_translocate_2  (cytoplasm)

16037. YKL103C_Post_translation_PSTA_sec_SEC61SEC63C_complex
   YKL103C_translocate_2 → YKL103C_translocate_3  (cytoplasm)

16038. YKL103C_ERNG_NG_OSTC_complex ER N-glycosylation (YKL103C_ERNG_NG_sec_OSTC_complex)
   3 Glucose(3)Mannose(9)GlucoseNAc(2)-PP-dolichol + YKL103C → 3 dolichyl phosphate + YKL103C_G3M9  (endoplasmic reticulum)

16039. YKL103C_ERNG_FLI_NG_Cwh41p_complex ER Glycan trimming I (YKL103C_ERNG_FLI_NG_sec_Cwh41p_complex)
   3 H2O + YKL103C_G3M9 → 3 D-glucose + YKL103C_G2M9  (endoplasmic reticulum)

16040. YKL103C_ERNG_FLII_NG_Rot2p_complex ER Glycan trimming II (YKL103C_ERNG_FLII_NG_sec_Rot2p_complex)
   3 H2O + YKL103C_G2M9 → 3 D-glucose + YKL103C_G1M9  (endoplasmic reticulum)

16041. YKL103C_ERNG_FLIII_NG_Rot2p_complex ER Glycan trimming III (YKL103C_ERNG_FLIII_NG_sec_Rot2p_complex)
   3 H2O + YKL103C_G1M9 → 3 D-glucose + YKL103C_M9  (endoplasmic reticulum)

16042. YKL103C_ERNG_FLIV_NG_Mns1p_complex ER demanosylation I (YKL103C_ERNG_FLIV_NG_sec_Mns1p_complex)
   3 H2O + YKL103C_M9 → 3 D-mannose + YKL103C_M8  (endoplasmic reticulum)

16043. YKL103C_M8_s_COPII_normal_ERGL1A_sec_Sec12p_Sar1p_Sec23p_Sec24p_Erv29p_Bet1p_Bos1p_complex Pre budding complex forming for soluble proteins (YKL103C_COPII_normal_ERGL1A_sec_Sec12p_Sar1p_Sec23p_Sec24p_Erv29p_Bet1p_Bos1p_complex)
   H2O + GTP + YKL103C_M8 → H+ + phosphate + GDP + YKL103C_M8_COP_coated  (endoplasmic reticulum)

16044. YKL103C M9 ERAD misfold sec Kar2p complex (YKL103C_misfold_ERAD_sec_Kar2p_complex)
   13 H2O + 13 ATP + YKL103C_M9 → 13 H+ + 13 phosphate + 13 ADP + YKL103C_M9_misf  (endoplasmic reticulum)

16045. YKL103C M9 ERAD2B (YKL103C_ERAD2B)
   YKL103C_M9_misf → YKL103C_M9_misf_G1  (endoplasmic reticulum)

16046. YKL103C_M9_ER demanosylation_s_ERAD3A_sec_Mns1p_complex (YKL103C_ERAD3A_sec_Mns1p_complex)
   3 H2O + YKL103C_M9_misf_G1 → 3 D-mannose + YKL103C_M9_misf_G2  (endoplasmic reticulum)

16047. YKL103C_M9_ERNG_FL_NG_Htm1p_Pdi1P complex ER demanosylation (YKL103C_ERAD4A_sec_Mnl1p_Pdi1p_complex)
   3 H2O + YKL103C_M9_misf_G2 → 3 D-mannose + YKL103C_M9_misf_G3  (endoplasmic reticulum)

16048. YKL103C M9 GPImisfoldII (YKL103C_ERAD5B)
   YKL103C_M9_misf_G3 → YKL103C_M9_misf_G4  (endoplasmic reticulum)

16049. YKL103C_M9_Survaliancecplx formation of misfoled protein_Yos9p_Hrd3p_Hrd1p_Usa1p_Der1p (YKL103C_ERADL_sec_Cue1p_Ubc6p_Ubc7p_Yos9p_Hrd1p_Hrd3p_Der1p_Usa1p_complex)
   YKL103C_M9_misf_G4 → YKL103C_M9_misf_G5  (endoplasmic reticulum)

16050. YKL103C M9 cycle accumulation (YKL103C_cycle_accumulation)
   YKL103C_M9_misf → YKL103C_M9_misf2  (endoplasmic reticulum)

16051. YKL103C M9 cycle accumulation sec acc kar2p complex (YKL103C_cycle_accumulation_sec_acc_Kar2p_complex)
   130 H2O + 130 ATP + YKL103C_M9_misf2 → 130 H+ + 130 phosphate + 130 ADP + YKL103C_M9_misfolding_acc  (endoplasmic reticulum)

16052. YKL104C folding into c (YKL104C_folding_c)
   YKL104C_peptide → YKL104C_folding  (cytoplasm)

16053. YKL104C Misfolding (YKL104C_misfold_c)
   YKL104C_folding → YKL104C_misfolding  (cytoplasm)

16054. YKL104C Misfolding (YKL104C_degradation_misfolding_c)
   YKL104C_misfolding → YKL104C_subunit  (cytoplasm)

16055. r_YKL104C_subunit_degradation
   932 H2O + 932 ATP + YKL104C_subunit → 932 H+ + 932 phosphate + 53 L-glutamate + 12 L-methionine + 45 L-alanine + 27 L-glutamine + 932 ADP + 40 L-aspartate + 48 L-glycine + 36 L-arginine + 30 L-asparagine + 51 L-serine + 16 L-cysteine + 21 L-histidine + 53 L-isoleucine + 27 L-proline + 34 L-threonine + 4 L-tryptophan + 21 L-tyrosine + 76 L-leucine + 45 L-lysine + 27 L-phenylalanine + 52 L-valine  (cytoplasm)

16056. YKL127W folding into c (YKL127W_folding_c)
   YKL127W_peptide → YKL127W_folding  (cytoplasm)

16057. YKL127W Misfolding (YKL127W_misfold_c)
   YKL127W_folding → YKL127W_misfolding  (cytoplasm)

16058. YKL127W Misfolding (YKL127W_degradation_misfolding_c)
   YKL127W_misfolding → YKL127W_subunit  (cytoplasm)

16059. r_YKL127W_subunit_degradation
   741 H2O + 741 ATP + YKL127W_subunit → 741 H+ + 741 phosphate + 34 L-glutamate + 6 L-methionine + 41 L-alanine + 13 L-glutamine + 741 ADP + 34 L-aspartate + 54 L-glycine + 23 L-arginine + 27 L-asparagine + 34 L-serine + 7 L-cysteine + 10 L-histidine + 42 L-isoleucine + 30 L-proline + 31 L-threonine + 7 L-tryptophan + 24 L-tyrosine + 46 L-leucine + 44 L-lysine + 32 L-phenylalanine + 32 L-valine  (cytoplasm)

16060. YKL140W folding into c (YKL140W_folding_c)
   YKL140W_peptide → YKL140W_folding  (cytoplasm)

16061. YKL140W Misfolding (YKL140W_misfold_c)
   YKL140W_folding → YKL140W_misfolding  (cytoplasm)

16062. YKL140W Misfolding (YKL140W_degradation_misfolding_c)
   YKL140W_misfolding → YKL140W_subunit  (cytoplasm)

16063. r_YKL140W_subunit_degradation
   712 H2O + 712 ATP + YKL140W_subunit → 712 H+ + 712 phosphate + 26 L-glutamate + 12 L-methionine + 28 L-alanine + 16 L-glutamine + 712 ADP + 37 L-aspartate + 15 L-glycine + 24 L-arginine + 37 L-asparagine + 49 L-serine + 6 L-cysteine + 19 L-histidine + 48 L-isoleucine + 25 L-proline + 29 L-threonine + 9 L-tryptophan + 15 L-tyrosine + 55 L-leucine + 33 L-lysine + 34 L-phenylalanine + 32 L-valine  (cytoplasm)

16064. YKL146W_Post_translation_PSTA_sec_RAC_complex
   YKL146W_peptide → YKL146W_translocate_1  (cytoplasm)

16065. YKL146W_Post_translation_PSTA_sec_Ssa1_Ydj1_Snl1_complex
   H2O + ATP + YKL146W_translocate_1 → H+ + phosphate + ADP + YKL146W_translocate_2  (cytoplasm)

16066. YKL146W_Post_translation_PSTA_sec_SEC61SEC63C_complex
   YKL146W_translocate_2 → YKL146W_translocate_3  (cytoplasm)

16067. YKL152C folding into c (YKL152C_folding_c)
   YKL152C_peptide → YKL152C_folding  (cytoplasm)

16068. YKL152C Misfolding (YKL152C_misfold_c)
   YKL152C_folding → YKL152C_misfolding  (cytoplasm)

16069. YKL152C Misfolding (YKL152C_degradation_misfolding_c)
   YKL152C_misfolding → YKL152C_subunit  (cytoplasm)

16070. r_YKL152C_subunit_degradation
   321 H2O + 321 ATP + YKL152C_subunit → 321 H+ + 321 phosphate + 17 L-glutamate + 3 L-methionine + 24 L-alanine + 8 L-glutamine + 321 ADP + 16 L-aspartate + 15 L-glycine + 12 L-arginine + 11 L-asparagine + 15 L-serine + 4 L-histidine + 11 L-isoleucine + 16 L-proline + 8 L-threonine + 5 L-tryptophan + 9 L-tyrosine + 28 L-leucine + 24 L-lysine + 6 L-phenylalanine + 16 L-valine  (cytoplasm)

16071. YKL165C signal peptide recognition (YKL165C_co_translation_TC_sec_SRPC_complex)
   YKL165C_peptide → YKL165C_translocate_1  (cytoplasm)

16072. YKL165C signal peptide recognition (YKL165C_co_translation_TC_sec_SRC_complex)
   YKL165C_translocate_1 → YKL165C_translocate_2  (cytoplasm)

16073. Biding of YKL165C-SRPC-SRC to the translocator SEC61C SRCPC and SRC dissociation (YKL165C_co_translation_TC_sec_SEC61C_complex)
   2 H2O + 2 GTP + YKL165C_translocate_2 → H+ + 2 phosphate + 2 GDP + YKL165C_translocate_3  (cytoplasm)

16074. Biding of YKL165C-SRPC-SRC to the translocator SEC61C alternative SRCPC and SRC dissociation (YKL165C_co_translation_TC_sec_SSH1C_complex)
   2 H2O + 2 GTP + YKL165C_translocate_2 → H+ + 2 phosphate + 2 GDP + YKL165C_translocate_3  (cytoplasm)

16075. YKL174C_Post_translation_PSTA_sec_RAC_complex
   YKL174C_peptide → YKL174C_translocate_1  (cytoplasm)

16076. YKL174C_Post_translation_PSTA_sec_Ssa1_Ydj1_Snl1_complex
   H2O + ATP + YKL174C_translocate_1 → H+ + phosphate + ADP + YKL174C_translocate_2  (cytoplasm)

16077. YKL174C_Post_translation_PSTA_sec_SEC61SEC63C_complex
   YKL174C_translocate_2 → YKL174C_translocate_3  (cytoplasm)

16078. YKL181W folding into c (YKL181W_folding_c)
   YKL181W_peptide → YKL181W_folding  (cytoplasm)

16079. YKL181W Misfolding (YKL181W_misfold_c)
   YKL181W_folding → YKL181W_misfolding  (cytoplasm)

16080. YKL181W Misfolding (YKL181W_degradation_misfolding_c)
   YKL181W_misfolding → YKL181W_subunit  (cytoplasm)

16081. r_YKL181W_subunit_degradation
   555 H2O + 555 ATP + YKL181W_subunit → 555 H+ + 555 phosphate + 27 L-glutamate + 12 L-methionine + 30 L-alanine + 15 L-glutamine + 555 ADP + 35 L-aspartate + 32 L-glycine + 26 L-arginine + 18 L-asparagine + 33 L-serine + 8 L-cysteine + 12 L-histidine + 37 L-isoleucine + 15 L-proline + 17 L-threonine + L-tryptophan + 10 L-tyrosine + 35 L-leucine + 23 L-lysine + 10 L-phenylalanine + 32 L-valine  (cytoplasm)

16082. YKL182W folding into c (YKL182W_folding_c)
   YKL182W_peptide → YKL182W_folding  (cytoplasm)

16083. YKL182W Misfolding (YKL182W_misfold_c)
   YKL182W_folding → YKL182W_misfolding  (cytoplasm)

16084. YKL182W Misfolding (YKL182W_degradation_misfolding_c)
   YKL182W_misfolding → YKL182W_subunit  (cytoplasm)

16085. r_YKL182W_subunit_degradation
   2666 H2O + 2666 ATP + YKL182W_subunit → 2666 H+ + 2666 phosphate + 136 L-glutamate + 43 L-methionine + 128 L-alanine + 72 L-glutamine + 2666 ADP + 114 L-aspartate + 134 L-glycine + 73 L-arginine + 98 L-asparagine + 147 L-serine + 15 L-cysteine + 39 L-histidine + 136 L-isoleucine + 109 L-proline + 131 L-threonine + 23 L-tryptophan + 62 L-tyrosine + 179 L-leucine + 139 L-lysine + 112 L-phenylalanine + 162 L-valine  (cytoplasm)

16086. YKL184W folding into c (YKL184W_folding_c)
   YKL184W_peptide → YKL184W_folding  (cytoplasm)

16087. YKL184W Misfolding (YKL184W_misfold_c)
   YKL184W_folding → YKL184W_misfolding  (cytoplasm)

16088. YKL184W Misfolding (YKL184W_degradation_misfolding_c)
   YKL184W_misfolding → YKL184W_subunit  (cytoplasm)

16089. r_YKL184W_subunit_degradation
   605 H2O + 605 ATP + YKL184W_subunit → 605 H+ + 605 phosphate + 32 L-glutamate + 8 L-methionine + 35 L-alanine + 12 L-glutamine + 605 ADP + 30 L-aspartate + 25 L-glycine + 16 L-arginine + 26 L-asparagine + 33 L-serine + 11 L-cysteine + 12 L-histidine + 24 L-isoleucine + 18 L-proline + 27 L-threonine + 3 L-tryptophan + 20 L-tyrosine + 46 L-leucine + 31 L-lysine + 26 L-phenylalanine + 32 L-valine  (cytoplasm)

16090. YKL188C signal peptide recognition (YKL188C_co_translation_TC_sec_SRPC_complex)
   YKL188C_peptide → YKL188C_translocate_1  (cytoplasm)

16091. YKL188C signal peptide recognition (YKL188C_co_translation_TC_sec_SRC_complex)
   YKL188C_translocate_1 → YKL188C_translocate_2  (cytoplasm)

16092. Biding of YKL188C-SRPC-SRC to the translocator SEC61C SRCPC and SRC dissociation (YKL188C_co_translation_TC_sec_SEC61C_complex)
   2 H2O + 2 GTP + YKL188C_translocate_2 → H+ + 2 phosphate + 2 GDP + YKL188C_translocate_3  (cytoplasm)

16093. Biding of YKL188C-SRPC-SRC to the translocator SEC61C alternative SRCPC and SRC dissociation (YKL188C_co_translation_TC_sec_SSH1C_complex)
   2 H2O + 2 GTP + YKL188C_translocate_2 → H+ + 2 phosphate + 2 GDP + YKL188C_translocate_3  (cytoplasm)

16094. YKL188C_ERNG_NG_OSTC_complex ER N-glycosylation (YKL188C_ERNG_NG_sec_OSTC_complex)
   12 Glucose(3)Mannose(9)GlucoseNAc(2)-PP-dolichol + YKL188C → 12 dolichyl phosphate + YKL188C_G3M9  (endoplasmic reticulum)

16095. YKL188C_ERNG_FLI_NG_Cwh41p_complex ER Glycan trimming I (YKL188C_ERNG_FLI_NG_sec_Cwh41p_complex)
   12 H2O + YKL188C_G3M9 → 12 D-glucose + YKL188C_G2M9  (endoplasmic reticulum)

16096. YKL188C_ERNG_FLII_NG_Rot2p_complex ER Glycan trimming II (YKL188C_ERNG_FLII_NG_sec_Rot2p_complex)
   12 H2O + YKL188C_G2M9 → 12 D-glucose + YKL188C_G1M9  (endoplasmic reticulum)

16097. YKL188C_ERNG_FLIII_NG_Rot2p_complex ER Glycan trimming III (YKL188C_ERNG_FLIII_NG_sec_Rot2p_complex)
   12 H2O + YKL188C_G1M9 → 12 D-glucose + YKL188C_M9  (endoplasmic reticulum)

16098. YKL188C_ERNG_FLIV_NG_Mns1p_complex ER demanosylation I (YKL188C_ERNG_FLIV_NG_sec_Mns1p_complex)
   12 H2O + YKL188C_M9 → 12 D-mannose + YKL188C_M8  (endoplasmic reticulum)

16099. YKL188C_M8_COPII_TransM_ERGL1B_sec_Sec12p_Sar1p_Sec23p_Sec24p_Bet1p_Bos1p_complex Pre budding complex forming for soluble proteins (YKL188C_COPII_TransM_ERGL1B_sec_Sec12p_Sar1p_Sec23p_Sec24p_Bet1p_Bos1p_complex)
   H2O + GTP + YKL188C_M8 → H+ + phosphate + GDP + YKL188C_M8_COP_coated  (endoplasmic reticulum)

16100. YKL188C M9 ERAD misfold sec Kar2p complex (YKL188C_misfold_ERAD_sec_Kar2p_complex)
   21 H2O + 21 ATP + YKL188C_M9 → 21 H+ + 21 phosphate + 21 ADP + YKL188C_M9_misf  (endoplasmic reticulum)

16101. YKL188C M9 ERAD2B (YKL188C_ERAD2B)
   YKL188C_M9_misf → YKL188C_M9_misf_G1  (endoplasmic reticulum)

16102. YKL188C_M9_ER demanosylation_s_ERAD3A_sec_Mns1p_complex (YKL188C_ERAD3A_sec_Mns1p_complex)
   12 H2O + YKL188C_M9_misf_G1 → 12 D-mannose + YKL188C_M9_misf_G2  (endoplasmic reticulum)

16103. YKL188C_M9_ERNG_FL_NG_Htm1p_Pdi1P complex ER demanosylation (YKL188C_ERAD4A_sec_Mnl1p_Pdi1p_complex)
   12 H2O + YKL188C_M9_misf_G2 → 12 D-mannose + YKL188C_M9_misf_G3  (endoplasmic reticulum)

16104. YKL188C M9 GPImisfoldII (YKL188C_ERAD5B)
   YKL188C_M9_misf_G3 → YKL188C_M9_misf_G4  (endoplasmic reticulum)

16105. YKL188C_M9_Survaliancecplx formation of misfoled protein_Yos9p_Hrd3p_Hrd1p_Usa1p_Der1p (YKL188C_ERADL_sec_Cue1p_Ubc6p_Ubc7p_Yos9p_Hrd1p_Hrd3p_Der1p_Usa1p_complex)
   YKL188C_M9_misf_G4 → YKL188C_M9_misf_G5  (endoplasmic reticulum)

16106. YKL188C M9 cycle accumulation (YKL188C_cycle_accumulation)
   YKL188C_M9_misf → YKL188C_M9_misf2  (endoplasmic reticulum)

16107. YKL188C M9 cycle accumulation sec acc kar2p complex (YKL188C_cycle_accumulation_sec_acc_Kar2p_complex)
   210 H2O + 210 ATP + YKL188C_M9_misf2 → 210 H+ + 210 phosphate + 210 ADP + YKL188C_M9_misfolding_acc  (endoplasmic reticulum)

16108. YKL211C folding into c (YKL211C_folding_c)
   YKL211C_peptide → YKL211C_folding  (cytoplasm)

16109. YKL211C Misfolding (YKL211C_misfold_c)
   YKL211C_folding → YKL211C_misfolding  (cytoplasm)

16110. YKL211C Misfolding (YKL211C_degradation_misfolding_c)
   YKL211C_misfolding → YKL211C_subunit  (cytoplasm)

16111. r_YKL211C_subunit_degradation
   629 H2O + 629 ATP + YKL211C_subunit → 629 H+ + 629 phosphate + 33 L-glutamate + 9 L-methionine + 32 L-alanine + 14 L-glutamine + 629 ADP + 23 L-aspartate + 32 L-glycine + 18 L-arginine + 23 L-asparagine + 39 L-serine + 9 L-cysteine + 15 L-histidine + 33 L-isoleucine + 24 L-proline + 23 L-threonine + 3 L-tryptophan + 16 L-tyrosine + 47 L-leucine + 34 L-lysine + 17 L-phenylalanine + 41 L-valine  (cytoplasm)

16112. YKL212W_Post_translation_PSTA_sec_RAC_complex
   YKL212W_peptide → YKL212W_translocate_1  (cytoplasm)

16113. YKL212W_Post_translation_PSTA_sec_Ssa1_Ydj1_Snl1_complex
   H2O + ATP + YKL212W_translocate_1 → H+ + phosphate + ADP + YKL212W_translocate_2  (cytoplasm)

16114. YKL212W_Post_translation_PSTA_sec_SEC61SEC63C_complex
   YKL212W_translocate_2 → YKL212W_translocate_3  (cytoplasm)

16115. YKL215C folding into c (YKL215C_folding_c)
   YKL215C_peptide → YKL215C_folding  (cytoplasm)

16116. YKL215C Misfolding (YKL215C_misfold_c)
   YKL215C_folding → YKL215C_misfolding  (cytoplasm)

16117. YKL215C Misfolding (YKL215C_degradation_misfolding_c)
   YKL215C_misfolding → YKL215C_subunit  (cytoplasm)

16118. r_YKL215C_subunit_degradation
   1671 H2O + 1671 ATP + YKL215C_subunit → 1671 H+ + 1671 phosphate + 74 L-glutamate + 19 L-methionine + 79 L-alanine + 36 L-glutamine + 1671 ADP + 78 L-aspartate + 125 L-glycine + 58 L-arginine + 58 L-asparagine + 105 L-serine + 14 L-cysteine + 28 L-histidine + 111 L-isoleucine + 53 L-proline + 79 L-threonine + 8 L-tryptophan + 35 L-tyrosine + 108 L-leucine + 84 L-lysine + 58 L-phenylalanine + 77 L-valine  (cytoplasm)

16119. YKL216W folding into c (YKL216W_folding_c)
   YKL216W_peptide → YKL216W_folding  (cytoplasm)

16120. YKL216W Misfolding (YKL216W_misfold_c)
   YKL216W_folding → YKL216W_misfolding  (cytoplasm)

16121. YKL216W Misfolding (YKL216W_degradation_misfolding_c)
   YKL216W_misfolding → YKL216W_subunit  (cytoplasm)

16122. r_YKL216W_subunit_degradation
   408 H2O + 408 ATP + YKL216W_subunit → 408 H+ + 408 phosphate + 24 L-glutamate + 9 L-methionine + 20 L-alanine + 7 L-glutamine + 408 ADP + 13 L-aspartate + 26 L-glycine + 9 L-arginine + 22 L-asparagine + 19 L-serine + 3 L-cysteine + 3 L-histidine + 23 L-isoleucine + 17 L-proline + 17 L-threonine + 12 L-tyrosine + 29 L-leucine + 25 L-lysine + 20 L-phenylalanine + 17 L-valine  (cytoplasm)

16123. YKL217W_Post_translation_PSTA_sec_RAC_complex
   YKL217W_peptide → YKL217W_translocate_1  (cytoplasm)

16124. YKL217W_Post_translation_PSTA_sec_Ssa1_Ydj1_Snl1_complex
   H2O + ATP + YKL217W_translocate_1 → H+ + phosphate + ADP + YKL217W_translocate_2  (cytoplasm)

16125. YKL217W_Post_translation_PSTA_sec_SEC61SEC63C_complex
   YKL217W_translocate_2 → YKL217W_translocate_3  (cytoplasm)

16126. YKL218C folding into c (YKL218C_folding_c)
   YKL218C_peptide → YKL218C_folding  (cytoplasm)

16127. YKL218C Misfolding (YKL218C_misfold_c)
   YKL218C_folding → YKL218C_misfolding  (cytoplasm)

16128. YKL218C Misfolding (YKL218C_degradation_misfolding_c)
   YKL218C_misfolding → YKL218C_subunit  (cytoplasm)

16129. r_YKL218C_subunit_degradation
   423 H2O + 423 ATP + YKL218C_subunit → 423 H+ + 423 phosphate + 20 L-glutamate + 8 L-methionine + 35 L-alanine + 12 L-glutamine + 423 ADP + 16 L-aspartate + 34 L-glycine + 15 L-arginine + 12 L-asparagine + 19 L-serine + 3 L-cysteine + 7 L-histidine + 22 L-isoleucine + 14 L-proline + 15 L-threonine + 9 L-tyrosine + 30 L-leucine + 20 L-lysine + 12 L-phenylalanine + 24 L-valine  (cytoplasm)

16130. YKL220C signal peptide recognition (YKL220C_co_translation_TC_sec_SRPC_complex)
   YKL220C_peptide → YKL220C_translocate_1  (cytoplasm)

16131. YKL220C signal peptide recognition (YKL220C_co_translation_TC_sec_SRC_complex)
   YKL220C_translocate_1 → YKL220C_translocate_2  (cytoplasm)

16132. Biding of YKL220C-SRPC-SRC to the translocator SEC61C SRCPC and SRC dissociation (YKL220C_co_translation_TC_sec_SEC61C_complex)
   2 H2O + 2 GTP + YKL220C_translocate_2 → H+ + 2 phosphate + 2 GDP + YKL220C_translocate_3  (cytoplasm)

16133. Biding of YKL220C-SRPC-SRC to the translocator SEC61C alternative SRCPC and SRC dissociation (YKL220C_co_translation_TC_sec_SSH1C_complex)
   2 H2O + 2 GTP + YKL220C_translocate_2 → H+ + 2 phosphate + 2 GDP + YKL220C_translocate_3  (cytoplasm)

16134. YKL220C_ERNG_NG_OSTC_complex ER N-glycosylation (YKL220C_ERNG_NG_sec_OSTC_complex)
   5 Glucose(3)Mannose(9)GlucoseNAc(2)-PP-dolichol + YKL220C → 5 dolichyl phosphate + YKL220C_G3M9  (endoplasmic reticulum)

16135. YKL220C_ERNG_FLI_NG_Cwh41p_complex ER Glycan trimming I (YKL220C_ERNG_FLI_NG_sec_Cwh41p_complex)
   5 H2O + YKL220C_G3M9 → 5 D-glucose + YKL220C_G2M9  (endoplasmic reticulum)

16136. YKL220C_ERNG_FLII_NG_Rot2p_complex ER Glycan trimming II (YKL220C_ERNG_FLII_NG_sec_Rot2p_complex)
   5 H2O + YKL220C_G2M9 → 5 D-glucose + YKL220C_G1M9  (endoplasmic reticulum)

16137. YKL220C_ERNG_FLIII_NG_Rot2p_complex ER Glycan trimming III (YKL220C_ERNG_FLIII_NG_sec_Rot2p_complex)
   5 H2O + YKL220C_G1M9 → 5 D-glucose + YKL220C_M9  (endoplasmic reticulum)

16138. YKL220C_ERNG_FLIV_NG_Mns1p_complex ER demanosylation I (YKL220C_ERNG_FLIV_NG_sec_Mns1p_complex)
   5 H2O + YKL220C_M9 → 5 D-mannose + YKL220C_M8  (endoplasmic reticulum)

16139. YKL220C_M8_COPII_TransM_ERGL1B_sec_Sec12p_Sar1p_Sec23p_Sec24p_Bet1p_Bos1p_complex Pre budding complex forming for soluble proteins (YKL220C_COPII_TransM_ERGL1B_sec_Sec12p_Sar1p_Sec23p_Sec24p_Bet1p_Bos1p_complex)
   H2O + GTP + YKL220C_M8 → H+ + phosphate + GDP + YKL220C_M8_COP_coated  (endoplasmic reticulum)

16140. YKL220C M9 ERAD misfold sec Kar2p complex (YKL220C_misfold_ERAD_sec_Kar2p_complex)
   18 H2O + 18 ATP + YKL220C_M9 → 18 H+ + 18 phosphate + 18 ADP + YKL220C_M9_misf  (endoplasmic reticulum)

16141. YKL220C M9 ERAD2B (YKL220C_ERAD2B)
   YKL220C_M9_misf → YKL220C_M9_misf_G1  (endoplasmic reticulum)

16142. YKL220C_M9_ER demanosylation_s_ERAD3A_sec_Mns1p_complex (YKL220C_ERAD3A_sec_Mns1p_complex)
   5 H2O + YKL220C_M9_misf_G1 → 5 D-mannose + YKL220C_M9_misf_G2  (endoplasmic reticulum)

16143. YKL220C_M9_ERNG_FL_NG_Htm1p_Pdi1P complex ER demanosylation (YKL220C_ERAD4A_sec_Mnl1p_Pdi1p_complex)
   5 H2O + YKL220C_M9_misf_G2 → 5 D-mannose + YKL220C_M9_misf_G3  (endoplasmic reticulum)

16144. YKL220C M9 GPImisfoldII (YKL220C_ERAD5B)
   YKL220C_M9_misf_G3 → YKL220C_M9_misf_G4  (endoplasmic reticulum)

16145. YKL220C_M9_Survaliancecplx formation of misfoled protein_Yos9p_Hrd3p_Hrd1p_Usa1p_Der1p (YKL220C_ERADL_sec_Cue1p_Ubc6p_Ubc7p_Yos9p_Hrd1p_Hrd3p_Der1p_Usa1p_complex)
   YKL220C_M9_misf_G4 → YKL220C_M9_misf_G5  (endoplasmic reticulum)

16146. YKL220C M9 cycle accumulation (YKL220C_cycle_accumulation)
   YKL220C_M9_misf → YKL220C_M9_misf2  (endoplasmic reticulum)

16147. YKL220C M9 cycle accumulation sec acc kar2p complex (YKL220C_cycle_accumulation_sec_acc_Kar2p_complex)
   180 H2O + 180 ATP + YKL220C_M9_misf2 → 180 H+ + 180 phosphate + 180 ADP + YKL220C_M9_misfolding_acc  (endoplasmic reticulum)

16148. YKR031C_Post_translation_PSTA_sec_RAC_complex
   YKR031C_peptide → YKR031C_translocate_1  (cytoplasm)

16149. YKR031C_Post_translation_PSTA_sec_Ssa1_Ydj1_Snl1_complex
   H2O + ATP + YKR031C_translocate_1 → H+ + phosphate + ADP + YKR031C_translocate_2  (cytoplasm)

16150. YKR031C_Post_translation_PSTA_sec_SEC61SEC63C_complex
   YKR031C_translocate_2 → YKR031C_translocate_3  (cytoplasm)

16151. YKR039W_Post_translation_PSTA_sec_RAC_complex
   YKR039W_peptide → YKR039W_translocate_1  (cytoplasm)

16152. YKR039W_Post_translation_PSTA_sec_Ssa1_Ydj1_Snl1_complex
   H2O + ATP + YKR039W_translocate_1 → H+ + phosphate + ADP + YKR039W_translocate_2  (cytoplasm)

16153. YKR039W_Post_translation_PSTA_sec_SEC61SEC63C_complex
   YKR039W_translocate_2 → YKR039W_translocate_3  (cytoplasm)

16154. YKR053C_Post_translation_PSTA_sec_RAC_complex
   YKR053C_peptide → YKR053C_translocate_1  (cytoplasm)

16155. YKR053C_Post_translation_PSTA_sec_Ssa1_Ydj1_Snl1_complex
   H2O + ATP + YKR053C_translocate_1 → H+ + phosphate + ADP + YKR053C_translocate_2  (cytoplasm)

16156. YKR053C_Post_translation_PSTA_sec_SEC61SEC63C_complex
   YKR053C_translocate_2 → YKR053C_translocate_3  (cytoplasm)

16157. YKR053C_ERNG_NG_OSTC_complex ER N-glycosylation (YKR053C_ERNG_NG_sec_OSTC_complex)
   Glucose(3)Mannose(9)GlucoseNAc(2)-PP-dolichol + YKR053C → dolichyl phosphate + YKR053C_G3M9  (endoplasmic reticulum)

16158. YKR053C_ERNG_FLI_NG_Cwh41p_complex ER Glycan trimming I (YKR053C_ERNG_FLI_NG_sec_Cwh41p_complex)
   H2O + YKR053C_G3M9 → D-glucose + YKR053C_G2M9  (endoplasmic reticulum)

16159. YKR053C_ERNG_FLII_NG_Rot2p_complex ER Glycan trimming II (YKR053C_ERNG_FLII_NG_sec_Rot2p_complex)
   H2O + YKR053C_G2M9 → D-glucose + YKR053C_G1M9  (endoplasmic reticulum)

16160. YKR053C_ERNG_FLIII_NG_Rot2p_complex ER Glycan trimming III (YKR053C_ERNG_FLIII_NG_sec_Rot2p_complex)
   H2O + YKR053C_G1M9 → D-glucose + YKR053C_M9  (endoplasmic reticulum)

16161. YKR053C_ERNG_FLIV_NG_Mns1p_complex ER demanosylation I (YKR053C_ERNG_FLIV_NG_sec_Mns1p_complex)
   H2O + YKR053C_M9 → D-mannose + YKR053C_M8  (endoplasmic reticulum)

16162. YKR053C_M8_COPII_TransM_ERGL1B_sec_Sec12p_Sar1p_Sec23p_Sec24p_Bet1p_Bos1p_complex Pre budding complex forming for soluble proteins (YKR053C_COPII_TransM_ERGL1B_sec_Sec12p_Sar1p_Sec23p_Sec24p_Bet1p_Bos1p_complex)
   H2O + GTP + YKR053C_M8 → H+ + phosphate + GDP + YKR053C_M8_COP_coated  (endoplasmic reticulum)

16163. YKR053C M9 ERAD misfold sec Kar2p complex (YKR053C_misfold_ERAD_sec_Kar2p_complex)
   10 H2O + 10 ATP + YKR053C_M9 → 10 H+ + 10 phosphate + 10 ADP + YKR053C_M9_misf  (endoplasmic reticulum)

16164. YKR053C M9 ERAD2B (YKR053C_ERAD2B)
   YKR053C_M9_misf → YKR053C_M9_misf_G1  (endoplasmic reticulum)

16165. YKR053C_M9_ER demanosylation_s_ERAD3A_sec_Mns1p_complex (YKR053C_ERAD3A_sec_Mns1p_complex)
   H2O + YKR053C_M9_misf_G1 → D-mannose + YKR053C_M9_misf_G2  (endoplasmic reticulum)

16166. YKR053C_M9_ERNG_FL_NG_Htm1p_Pdi1P complex ER demanosylation (YKR053C_ERAD4A_sec_Mnl1p_Pdi1p_complex)
   H2O + YKR053C_M9_misf_G2 → D-mannose + YKR053C_M9_misf_G3  (endoplasmic reticulum)

16167. YKR053C M9 GPImisfoldII (YKR053C_ERAD5B)
   YKR053C_M9_misf_G3 → YKR053C_M9_misf_G4  (endoplasmic reticulum)

16168. YKR053C M9 sec Cue1p Ubc6p Ubc7p Hrd1p Hrd3p Der1p complex (YKR053C_ERADM_sec_Cue1p_Ubc6p_Ubc7p_Hrd1p_Hrd3p_Der1p_complex)
   YKR053C_M9_misf_G4 → YKR053C_M9_misf_G5  (endoplasmic reticulum)

16169. YKR053C M9 ERADM2 sec Cue1p Ubc6p Ubc7p Doa10p complex (YKR053C_ERADM2_sec_Cue1p_Ubc6p_Ubc7p_Doa10p_complex)
   YKR053C_M9_misf_G4 → YKR053C_M9_misf_G5  (endoplasmic reticulum)

16170. YKR053C M9 cycle accumulation (YKR053C_cycle_accumulation)
   YKR053C_M9_misf → YKR053C_M9_misf2  (endoplasmic reticulum)

16171. YKR053C M9 cycle accumulation sec acc kar2p complex (YKR053C_cycle_accumulation_sec_acc_Kar2p_complex)
   100 H2O + 100 ATP + YKR053C_M9_misf2 → 100 H+ + 100 phosphate + 100 ADP + YKR053C_M9_misfolding_acc  (endoplasmic reticulum)

16172. YKR058W signal peptide recognition (YKR058W_co_translation_TC_sec_SRPC_complex)
   YKR058W_peptide → YKR058W_translocate_1  (cytoplasm)

16173. YKR058W signal peptide recognition (YKR058W_co_translation_TC_sec_SRC_complex)
   YKR058W_translocate_1 → YKR058W_translocate_2  (cytoplasm)

16174. Biding of YKR058W-SRPC-SRC to the translocator SEC61C SRCPC and SRC dissociation (YKR058W_co_translation_TC_sec_SEC61C_complex)
   2 H2O + 2 GTP + YKR058W_translocate_2 → H+ + 2 phosphate + 2 GDP + YKR058W_translocate_3  (cytoplasm)

16175. Biding of YKR058W-SRPC-SRC to the translocator SEC61C alternative SRCPC and SRC dissociation (YKR058W_co_translation_TC_sec_SSH1C_complex)
   2 H2O + 2 GTP + YKR058W_translocate_2 → H+ + 2 phosphate + 2 GDP + YKR058W_translocate_3  (cytoplasm)

16176. YKR061W signal peptide recognition (YKR061W_co_translation_TC_sec_SRPC_complex)
   YKR061W_peptide → YKR061W_translocate_1  (cytoplasm)

16177. YKR061W signal peptide recognition (YKR061W_co_translation_TC_sec_SRC_complex)
   YKR061W_translocate_1 → YKR061W_translocate_2  (cytoplasm)

16178. Biding of YKR061W-SRPC-SRC to the translocator SEC61C SRCPC and SRC dissociation (YKR061W_co_translation_TC_sec_SEC61C_complex)
   2 H2O + 2 GTP + YKR061W_translocate_2 → H+ + 2 phosphate + 2 GDP + YKR061W_translocate_3  (cytoplasm)

16179. Biding of YKR061W-SRPC-SRC to the translocator SEC61C alternative SRCPC and SRC dissociation (YKR061W_co_translation_TC_sec_SSH1C_complex)
   2 H2O + 2 GTP + YKR061W_translocate_2 → H+ + 2 phosphate + 2 GDP + YKR061W_translocate_3  (cytoplasm)

16180. YKR061W_ERNG_NG_OSTC_complex ER N-glycosylation (YKR061W_ERNG_NG_sec_OSTC_complex)
   4 Glucose(3)Mannose(9)GlucoseNAc(2)-PP-dolichol + YKR061W → 4 dolichyl phosphate + YKR061W_G3M9  (endoplasmic reticulum)

16181. YKR061W_ERNG_FLI_NG_Cwh41p_complex ER Glycan trimming I (YKR061W_ERNG_FLI_NG_sec_Cwh41p_complex)
   4 H2O + YKR061W_G3M9 → 4 D-glucose + YKR061W_G2M9  (endoplasmic reticulum)

16182. YKR061W_ERNG_FLII_NG_Rot2p_complex ER Glycan trimming II (YKR061W_ERNG_FLII_NG_sec_Rot2p_complex)
   4 H2O + YKR061W_G2M9 → 4 D-glucose + YKR061W_G1M9  (endoplasmic reticulum)

16183. YKR061W_ERNG_FLIII_NG_Rot2p_complex ER Glycan trimming III (YKR061W_ERNG_FLIII_NG_sec_Rot2p_complex)
   4 H2O + YKR061W_G1M9 → 4 D-glucose + YKR061W_M9  (endoplasmic reticulum)

16184. YKR061W_ERNG_FLIV_NG_Mns1p_complex ER demanosylation I (YKR061W_ERNG_FLIV_NG_sec_Mns1p_complex)
   4 H2O + YKR061W_M9 → 4 D-mannose + YKR061W_M8  (endoplasmic reticulum)

16185. YKR061W_M8_COPII_TransM_ERGL1B_sec_Sec12p_Sar1p_Sec23p_Sec24p_Bet1p_Bos1p_complex Pre budding complex forming for soluble proteins (YKR061W_COPII_TransM_ERGL1B_sec_Sec12p_Sar1p_Sec23p_Sec24p_Bet1p_Bos1p_complex)
   H2O + GTP + YKR061W_M8 → H+ + phosphate + GDP + YKR061W_M8_COP_coated  (endoplasmic reticulum)

16186. YKR061W M9 ERAD misfold sec Kar2p complex (YKR061W_misfold_ERAD_sec_Kar2p_complex)
   11 H2O + 11 ATP + YKR061W_M9 → 11 H+ + 11 phosphate + 11 ADP + YKR061W_M9_misf  (endoplasmic reticulum)

16187. YKR061W M9 ERAD2B (YKR061W_ERAD2B)
   YKR061W_M9_misf → YKR061W_M9_misf_G1  (endoplasmic reticulum)

16188. YKR061W_M9_ER demanosylation_s_ERAD3A_sec_Mns1p_complex (YKR061W_ERAD3A_sec_Mns1p_complex)
   4 H2O + YKR061W_M9_misf_G1 → 4 D-mannose + YKR061W_M9_misf_G2  (endoplasmic reticulum)

16189. YKR061W_M9_ERNG_FL_NG_Htm1p_Pdi1P complex ER demanosylation (YKR061W_ERAD4A_sec_Mnl1p_Pdi1p_complex)
   4 H2O + YKR061W_M9_misf_G2 → 4 D-mannose + YKR061W_M9_misf_G3  (endoplasmic reticulum)

16190. YKR061W M9 GPImisfoldII (YKR061W_ERAD5B)
   YKR061W_M9_misf_G3 → YKR061W_M9_misf_G4  (endoplasmic reticulum)

16191. YKR061W_M9_Survaliancecplx formation of misfoled protein_Yos9p_Hrd3p_Hrd1p_Usa1p_Der1p (YKR061W_ERADL_sec_Cue1p_Ubc6p_Ubc7p_Yos9p_Hrd1p_Hrd3p_Der1p_Usa1p_complex)
   YKR061W_M9_misf_G4 → YKR061W_M9_misf_G5  (endoplasmic reticulum)

16192. YKR061W M9 cycle accumulation (YKR061W_cycle_accumulation)
   YKR061W_M9_misf → YKR061W_M9_misf2  (endoplasmic reticulum)

16193. YKR061W M9 cycle accumulation sec acc kar2p complex (YKR061W_cycle_accumulation_sec_acc_Kar2p_complex)
   110 H2O + 110 ATP + YKR061W_M9_misf2 → 110 H+ + 110 phosphate + 110 ADP + YKR061W_M9_misfolding_acc  (endoplasmic reticulum)

16194. YKR067W folding into c (YKR067W_folding_c)
   YKR067W_peptide → YKR067W_folding  (cytoplasm)

16195. YKR067W Misfolding (YKR067W_misfold_c)
   YKR067W_folding → YKR067W_misfolding  (cytoplasm)

16196. YKR067W Misfolding (YKR067W_degradation_misfolding_c)
   YKR067W_misfolding → YKR067W_subunit  (cytoplasm)

16197. r_YKR067W_subunit_degradation
   965 H2O + 965 ATP + YKR067W_subunit → 965 H+ + 965 phosphate + 37 L-glutamate + 11 L-methionine + 47 L-alanine + 19 L-glutamine + 965 ADP + 36 L-aspartate + 34 L-glycine + 41 L-arginine + 32 L-asparagine + 68 L-serine + 8 L-cysteine + 16 L-histidine + 57 L-isoleucine + 41 L-proline + 39 L-threonine + 4 L-tryptophan + 27 L-tyrosine + 72 L-leucine + 61 L-lysine + 39 L-phenylalanine + 55 L-valine  (cytoplasm)

16198. YKR069W folding into c (YKR069W_folding_c)
   YKR069W_peptide → YKR069W_folding  (cytoplasm)

16199. YKR069W Misfolding (YKR069W_misfold_c)
   YKR069W_folding → YKR069W_misfolding  (cytoplasm)

16200. YKR069W Misfolding (YKR069W_degradation_misfolding_c)
   YKR069W_misfolding → YKR069W_subunit  (cytoplasm)

16201. r_YKR069W_subunit_degradation
   770 H2O + 770 ATP + YKR069W_subunit → 770 H+ + 770 phosphate + 44 L-glutamate + 10 L-methionine + 25 L-alanine + 22 L-glutamine + 770 ADP + 32 L-aspartate + 44 L-glycine + 29 L-arginine + 23 L-asparagine + 39 L-serine + 7 L-cysteine + 10 L-histidine + 45 L-isoleucine + 34 L-proline + 35 L-threonine + 6 L-tryptophan + 10 L-tyrosine + 62 L-leucine + 42 L-lysine + 27 L-phenylalanine + 48 L-valine  (cytoplasm)

16202. YKR076W folding into c (YKR076W_folding_c)
   YKR076W_peptide → YKR076W_folding  (cytoplasm)

16203. YKR076W Misfolding (YKR076W_misfold_c)
   YKR076W_folding → YKR076W_misfolding  (cytoplasm)

16204. YKR076W Misfolding (YKR076W_degradation_misfolding_c)
   YKR076W_misfolding → YKR076W_subunit  (cytoplasm)

16205. r_YKR076W_subunit_degradation
   481 H2O + 481 ATP + YKR076W_subunit → 481 H+ + 481 phosphate + 23 L-glutamate + 4 L-methionine + 19 L-alanine + 12 L-glutamine + 481 ADP + 29 L-aspartate + 17 L-glycine + 20 L-arginine + 15 L-asparagine + 27 L-serine + 3 L-cysteine + 14 L-histidine + 23 L-isoleucine + 14 L-proline + 23 L-threonine + 10 L-tryptophan + 20 L-tyrosine + 27 L-leucine + 28 L-lysine + 20 L-phenylalanine + 23 L-valine  (cytoplasm)

16206. YKR080W folding into c (YKR080W_folding_c)
   YKR080W_peptide → YKR080W_folding  (cytoplasm)

16207. YKR080W Misfolding (YKR080W_misfold_c)
   YKR080W_folding → YKR080W_misfolding  (cytoplasm)

16208. YKR080W Misfolding (YKR080W_degradation_misfolding_c)
   YKR080W_misfolding → YKR080W_subunit  (cytoplasm)

16209. r_YKR080W_subunit_degradation
   416 H2O + 416 ATP + YKR080W_subunit → 416 H+ + 416 phosphate + 24 L-glutamate + 8 L-methionine + 18 L-alanine + 9 L-glutamine + 416 ADP + 17 L-aspartate + 18 L-glycine + 12 L-arginine + 26 L-asparagine + 16 L-serine + 6 L-cysteine + 5 L-histidine + 19 L-isoleucine + 11 L-proline + 15 L-threonine + L-tryptophan + 16 L-tyrosine + 33 L-leucine + 28 L-lysine + 11 L-phenylalanine + 28 L-valine  (cytoplasm)

16210. YKR089C folding into c (YKR089C_folding_c)
   YKR089C_peptide → YKR089C_folding  (cytoplasm)

16211. YKR089C Misfolding (YKR089C_misfold_c)
   YKR089C_folding → YKR089C_misfolding  (cytoplasm)

16212. YKR089C Misfolding (YKR089C_degradation_misfolding_c)
   YKR089C_misfolding → YKR089C_subunit  (cytoplasm)

16213. r_YKR089C_subunit_degradation
   1183 H2O + 1183 ATP + YKR089C_subunit → 1183 H+ + 1183 phosphate + 57 L-glutamate + 23 L-methionine + 38 L-alanine + 30 L-glutamine + 1183 ADP + 53 L-aspartate + 46 L-glycine + 51 L-arginine + 57 L-asparagine + 103 L-serine + 9 L-cysteine + 23 L-histidine + 62 L-isoleucine + 41 L-proline + 56 L-threonine + 8 L-tryptophan + 22 L-tyrosine + 96 L-leucine + 62 L-lysine + 37 L-phenylalanine + 37 L-valine  (cytoplasm)

16214. YKR093W_Post_translation_PSTA_sec_RAC_complex
   YKR093W_peptide → YKR093W_translocate_1  (cytoplasm)

16215. YKR093W_Post_translation_PSTA_sec_Ssa1_Ydj1_Snl1_complex
   H2O + ATP + YKR093W_translocate_1 → H+ + phosphate + ADP + YKR093W_translocate_2  (cytoplasm)

16216. YKR093W_Post_translation_PSTA_sec_SEC61SEC63C_complex
   YKR093W_translocate_2 → YKR093W_translocate_3  (cytoplasm)

16217. YKR097W folding into c (YKR097W_folding_c)
   YKR097W_peptide → YKR097W_folding  (cytoplasm)

16218. YKR097W Misfolding (YKR097W_misfold_c)
   YKR097W_folding → YKR097W_misfolding  (cytoplasm)

16219. YKR097W Misfolding (YKR097W_degradation_misfolding_c)
   YKR097W_misfolding → YKR097W_subunit  (cytoplasm)